One subsystem of SRR9206259.asm1 (Gibbons-Lab/2021_microbiome_course_data), a genome-scale metabolic model of an organism or community that the file does not name: 8 reactions and 4 genes.
The model file names no subsystems; reactions are grouped by the subsystem or pathway that their identifiers have in BiGG, VMH, KEGG or MetaCyc, so a group may be only a fragment of its pathway.

1. HMEDS
   2-C-methyl-D-erythritol 2,4-cyclodiphosphate + 2 Reduced ferredoxin -> 2 Oxidized ferredoxin + H2O + Hmbpp c  (cytosol)
   Genes: k141_64_126

2. HMEDR
   2 H+ + Hmbpp c + Nicotinamide adenine dinucleotide - reduced -> H2O + Isopentenyl diphosphate + Nicotinamide adenine dinucleotide  (cytosol)
   Genes: k141_64_42

3. DCPDPS
   Farnesyl diphosphate + 7 Isopentenyl diphosphate -> (E,E,E,E,E,E,E,Z,Z) Decaprenyl diphosphate + 7 Diphosphate  (cytosol)

4. UDPDPS2
   (E,E,E,E,E,E,E,Z,Z) Decaprenyl diphosphate + Isopentenyl diphosphate + H+ -> Diphosphate + Undecaprenyl diphosphate  (cytosol)
   Genes: k141_46_46

5. Decaprenyl synthase, EC 2.5.1.91
   Farnesyl diphosphate + 7 Isopentenyl diphosphate -> All trans Decaprenyl diphosphate + 7 Diphosphate  (cytosol)
   Genes: k141_46_46 or k141_56_9

6. Undecaprenyl-diphosphate synthase
   All trans Decaprenyl diphosphate + Isopentenyl diphosphate + H+ -> Diphosphate + Undecaprenyl diphosphate  (cytosol)
   Genes: k141_46_46

7. IPDPUDCT
   Geranylgeranyl diphosphate + 7 Isopentenyl diphosphate + H+ -> 7 Diphosphate + Undecaprenyl diphosphate  (cytosol)
   Genes: k141_46_46

8. 2C-methyl-D-erythritol 2,4 cyclodiphosphate dehydratase
   2-C-methyl-D-erythritol 2,4-cyclodiphosphate + H+ -> 1-hydroxy-2-methyl-2-(E)-butenyl 4-diphosphate + H2O  (cytosol)
   Genes: k141_64_126

Subsystem: Polyprenyl Metabolism